Histidine metabolism in Clostridiales bacterium Marseille-P2986
Subsystem of 1852391.0 (lanl/friendlyNets), a genome-scale metabolic model of Clostridiales bacterium Marseille-P2986. It holds 5 reactions and 5 genes.
The model file names no subsystems; reactions are grouped by the subsystem or pathway that their identifiers have in BiGG, VMH, KEGG or MetaCyc, so a group may be only a fragment of its pathway.

- L-Histidine => Urocanate + NH3 in the cytosol. L-histidine ammonia-lyase (urocanate-forming) (EC 4.3.1.3), encoded by MCX7951468.1.
- H+ + 4-Imidazolone-5-propanoate <=> H2O + Urocanate in the cytosol. 4,5-Dihydro-4-oxo-5-imidazolepropanoate hydro-lyase (EC 4.2.1.49), encoded by MCX7951467.1.
- L-histidinol-phosphate + H2O => L-Histidinol + Phosphate in the cytosol. L-Histidinol-phosphate phosphohydrolase (EC 3.1.3.15), encoded by MCX7950468.1.
- 4-Imidazolone-5-propanoate + H2O + H+ => N-Formimino-L-glutamate in the cytosol. 4-imidazolone-5-propanoate amidohydrolase (EC 3.5.2.7), encoded by MCX7950653.1.
- L-Glutamate + 5-Formiminotetrahydrofolate <=> Tetrahydrofolate + N-Formimino-L-glutamate in the cytosol. 5-Formiminotetrahydrofolate:L-glutamate N-formiminotransferase (EC 2.1.2.5), encoded by MCX7950654.1 or MCX7950654.1.